One subsystem of GCA_000011065.1 (dienerlab/2026_strain_course), a genome-scale metabolic model of an organism or community that the file does not name: 6 reactions and 7 genes.

1. L-cystathionine cysteine-lyase (deaminating; 2-oxobutanoate-forming), EC 4.4.1.1, 4.4.1.28
   H2O + Cystathionine → NH3 + 2-Oxobutyrate + L-Cysteine  (cytosol)
   Genes: AE015928_1_1435 or AE015928_1_1530 or AE015928_1_1901 or AE015928_1_1971 or AE015928_1_2137 or AE015928_1_2446 or AE015928_1_4246

2. L-Cysteine hydrogen-sulfide-lyase (deaminating; pyruvate-forming), EC 4.4.1.1, 4.4.1.28
   H2O + L-Cysteine → Pyruvate + H+ + NH3 + H2S  (cytosol)
   Genes: AE015928_1_1435 or AE015928_1_1530 or AE015928_1_1901 or AE015928_1_1971 or AE015928_1_2137 or AE015928_1_2446 or AE015928_1_4246

3. L-Cystine L-Cysteine-lyase (deaminating), EC 4.4.1.1, 4.4.1.28
   H2O + L-Cystine ⇌ Pyruvate + NH3 + Thiocysteine  (cytosol)
   Genes: AE015928_1_1435 or AE015928_1_1530 or AE015928_1_1901 or AE015928_1_1971 or AE015928_1_2137 or AE015928_1_2446 or AE015928_1_4246

4. Selenomethionine methanethiol-lyase (deaminating), EC 4.4.1.1, 4.4.1.28
   H2O + Selenomethionine ⇌ NH3 + 2-Oxobutyrate + Methaneselenol  (cytosol)
   Genes: AE015928_1_1435 or AE015928_1_1530 or AE015928_1_1901 or AE015928_1_1971 or AE015928_1_2137 or AE015928_1_2446 or AE015928_1_4246

5. Selenocystathionine Lysteine-lyase (deaminating), EC 4.4.1.1, 4.4.1.28
   H2O + Selenocystathionine ⇌ NH3 + 2-Oxobutyrate + Selenocysteine  (cytosol)
   Genes: AE015928_1_1435 or AE015928_1_1530 or AE015928_1_1901 or AE015928_1_1971 or AE015928_1_2137 or AE015928_1_2446 or AE015928_1_4246

6. 2-Aminobut-2-enoate aminohydrolase (spontaneous), EC 4.4.1.1, 4.4.1.28
   H2O + 2-Aminobut-2-enoate → NH3 + 2-Oxobutyrate  (cytosol)
   Genes: AE015928_1_1435 or AE015928_1_1530 or AE015928_1_1901 or AE015928_1_1971 or AE015928_1_2137 or AE015928_1_2446 or AE015928_1_4246

Subsystem: L-cysteine biosynthesis III (from L-homocysteine)